Pentose phosphate pathway in Bifidobacterium pseudolongum
Subsystem of 1694.0 (lanl/friendlyNets), a genome-scale metabolic model of Bifidobacterium pseudolongum. It holds 11 reactions and 10 genes.
The model file names no subsystems; reactions are grouped by the subsystem or pathway that their identifiers have in BiGG, VMH, KEGG or MetaCyc, so a group may be only a fragment of its pathway.

1. ATP:D-ribose 5-phosphotransferase (rxn00772_c0), EC 2.7.1.15
   ATP + D-Ribose → ADP + H+ + ribose-5-phosphate  (cytosol)
   Genes: WP_039172792.1

2. D-ribose-5-phosphate aldose-ketose-isomerase (rxn00777_c0), EC 5.3.1.6
   ribose-5-phosphate ⇌ D-Ribulose5-phosphate  (cytosol)
   Genes: WP_101430234.1

3. D-Ribulose-5-phosphate 3-epimerase (rxn01116_c0), EC 5.1.3.1
   D-Ribulose5-phosphate ⇌ D-Xylulose5-phosphate  (cytosol)
   Genes: WP_039171777.1

4. D-Xylulose 5-phosphate D-glyceraldehyde-3-phosphate-lyase (adding phosphate; acetyl-phosphate-forming) (rxn01187_c0), EC 4.1.2.22, 4.1.2.9
   Phosphate + D-Xylulose5-phosphate → H2O + Glyceraldehyde3-phosphate + Acetylphosphate  (cytosol)
   Genes: WP_095507779.1

5. sedoheptulose-7-phosphate:D-glyceraldehyde-3-phosphate glyceronetransferase (rxn01333_c0), EC 2.2.1.2
   Sedoheptulose7-phosphate + Glyceraldehyde3-phosphate ⇌ D-fructose-6-phosphate + D-Erythrose4-phosphate  (cytosol)
   Genes: WP_026643077.1

6. Sedoheptulose-7-phosphate:D-glyceraldehyde-3-phosphate glycolaldehyde transferase (rxn01200_c0), EC 2.2.1.1
   Glyceraldehyde3-phosphate + Sedoheptulose7-phosphate ⇌ ribose-5-phosphate + D-Xylulose5-phosphate  (cytosol)
   Genes: WP_118239200.1

7. ATP:D-ribose-5-phosphate diphosphotransferase (rxn00770_c0), EC 2.7.6.1
   ATP + ribose-5-phosphate ⇌ AMP + H+ + PRPP  (cytosol)
   Genes: WP_101399806.1 or WP_051125531.1

8. 6-Phospho-D-glucono-1,5-lactone lactonohydrolase (rxn01476_c0), EC 3.1.1.31
   6-phospho-D-glucono-1-5-lactone + H2O → H+ + 6-Phospho-D-gluconate  (cytosol)
   Genes: WP_129905592.1

9. 6-Phospho-D-gluconate:NADP+ 2-oxidoreductase (decarboxylating) (rxn01115_c0), EC 1.1.1.351, 1.1.1.44
   NADP + 6-Phospho-D-gluconate → NADPH + CO2 + D-Ribulose5-phosphate  (cytosol)
   Genes: WP_026643225.1

10. 6-Phospho-D-gluconate hydro-lyase(2-dehydro-3-deoxy-6-phospho-D-gluconate-forming) (rxn15296_c0), EC 4.2.1.12
   6-Phospho-D-gluconate → H2O + 2-Dehydro-3-deoxy-D-galactonate 6-phosphate  (cytosol)

11. Deoxyribokinase (rxn01987_c0), EC 2.7.1.15
   deoxyribose-5-phosphate + ADP + H+ ⇌ Thyminose + ATP  (cytosol)
   Genes: WP_039172792.1